One subsystem of 895_or_mb1_mdr_rdr_dp_mb2_lib_bz_fix (JorgeAEP/JorgeEspejel_MasterThesis), a genome-scale metabolic model of an organism or community that the file does not name: 8 reactions and 8 genes.
The model file names no subsystems; reactions are grouped by the subsystem or pathway that their identifiers have in BiGG, VMH, KEGG or MetaCyc, so a group may be only a fragment of its pathway.

reaction | equation | compartment | EC | gene rule | PMID
Isocitrate lyase | Isocitrate → Glyoxylate + Succinate | cytosol | 4.1.3.1 | OKGECE_03533 | -
Malate synthase | Acetyl-CoA + Glyoxylate + H2O → CoA + H+ + L-Malate | cytosol | 2.3.3.9 | OKGECE_03613 | -
Malic enzyme (NAD) | L-Malate + NAD+ → CO2 + NADH + Pyruvate | cytosol | 1.1.1.38, 1.1.1.39 | OKGECE_00804 | -
Malic enzyme (NADP) | L-Malate + NADP+ → CO2 + NADPH + Pyruvate | cytosol | 1.1.1.40 | OKGECE_00804 | -
Inorganic diphosphatase | H2O + Diphosphate → H+ + 2 Phosphate | cytosol | 3.6.1.1 | OKGECE_00542 or OKGECE_01265 or OKGECE_02530 | -
Inorganic triphosphatase | H2O + Inorganic triphosphate → H+ + Phosphate + Diphosphate | cytosol | 3.6.1.25 | OKGECE_01265 or OKGECE_02530 | -
Phosphoenolpyruvate carboxylase | CO2 + H2O + Phosphoenolpyruvate → H+ + Oxaloacetate + Phosphate | cytosol | 4.1.1.31 | OKGECE_02860 | -
Phosphoenolpyruvate carboxykinase | ATP + Oxaloacetate → ADP + CO2 + Phosphoenolpyruvate | cytosol | 4.1.1.49 | OKGECE_01233 | -

Genes: OKGECE_03533, OKGECE_03613, OKGECE_00804, OKGECE_00542, OKGECE_01265, OKGECE_02530, OKGECE_02860, OKGECE_01233

Subsystem: Anaplerotic Reactions